Propanoate metabolism in Bacillus coagulans 36D1
Subsystem of Path2Models BMID000000141811, a genome-scale metabolic model of Bacillus coagulans 36D1. It holds 22 reactions and 31 genes.
The model assigns no subsystems; reactions are grouped by the KEGG pathway of their KEGG reaction, so a group may be only a fragment of its pathway. Arrows are two-way because the pipeline did not curate directions.

1. Acetyl-CoA:acetyl-CoA C-acetyltransferase (MNXR341_i), EC 2.3.1.16, 2.3.1.9
   CoA + acetoacetyl-CoA(4-) ⇌ 2 acetyl-CoA(4-)  (intracellular)
   Genes: Bcoa_1059 or Bcoa_1420 or Bcoa_1580
   KEGG R00238

2. 3-Oxopropanoate:NAD+ oxidoreductase (decarboxylating, CoA-acetylating) (MNXR3607_i), EC 1.2.1.-, 1.2.1.18, 1.2.1.27
   CoA + 3-oxopropanoate + NAD(+) ⇌ NADH(2-) + CO(2) + acetyl-CoA(4-)  (intracellular)
   Genes: Bcoa_0735
   KEGG R00705

3. 3-Oxopropanoate:NADP+ oxidoreductase (decarboxylating, CoA-acetylating) (MNXR5704_i), EC 1.2.1.-, 1.2.1.18
   CO(2) + acetyl-CoA(4-) + NADPH ⇌ CoA + 3-oxopropanoate + NADP(+)  (intracellular)
   Genes: Bcoa_0735
   KEGG R00706

4. beta-alanine:2-oxoglutarate aminotransferase (MNXR32735_i), EC 2.6.1.19, 2.6.1.55
   3-oxopropanoate + L-glutamate ⇌ beta-alanine zwitterion + 2-oxoglutarate  (intracellular)
   Genes: Bcoa_0948 or Bcoa_1907 or MetaCyc_GH5A_1880_MONOMER
   KEGG R00908

5. L-Alanine:3-oxopropanoate aminotransferase (MNXR738_i), EC 2.6.1.18
   3-oxopropanoate + L-alanine zwitterion ⇌ beta-alanine zwitterion + pyruvate  (intracellular)
   Genes: Bcoa_0948 or Bcoa_1907
   KEGG R00907

6. (2S,3R)-3-hydroxybutane-1,2,3-tricarboxylate pyruvate-lyase (succinate-forming) (MNXR3442_i), EC 4.1.3.30
   pyruvate + succinate(2-) ⇌ (2S,3R)-3-hydroxybutane-1,2,3-tricarboxylate  (intracellular)
   Genes: MetaCyc_GH5A_635_MONOMER
   KEGG R00409

7. (2S,3R)-3-Hydroxybutane-1,2,3-tricarboxylate hydro-lyase (MNXR3548_i), EC 4.2.1.99
   (2S,3R)-3-hydroxybutane-1,2,3-tricarboxylate ⇌ (Z)-but-2-ene-1,2,3-tricarboxylate + H2O  (intracellular)
   Genes: MetaCyc_GH5A_3137_MONOMER
   KEGG R04425

8. 2-Hydroxybutane-1,2,3-tricarboxylate hydro-lyase (MNXR3440_i), EC 4.2.1.79
   (2R,3S)-2-methylcitrate ⇌ (Z)-but-2-ene-1,2,3-tricarboxylate + H2O  (intracellular)
   Genes: Bcoa_0639
   KEGG R04424

9. 3-oxopropanoate:NADP+ oxidoreductase (CoA-malonylating) (MNXR8994_i), EC 1.2.1.-, 1.2.1.18, 1.2.1.75
   H(+) + malonyl-CoA(5-) + NADPH ⇌ CoA + 3-oxopropanoate + NADP(+)  (intracellular)
   Genes: Bcoa_0735
   KEGG R00740

10. Acetyl-CoA:carbon-dioxide ligase (ADP-forming) (MNXR358_i), EC 6.4.1.2
   H(+) + malonyl-CoA(5-) + ADP + phosphate ⇌ acetyl-CoA(4-) + ATP + bicarbonate  (intracellular)
   Genes: Bcoa_1871 or Bcoa_1872 or Bcoa_2514 or Bcoa_2515 or Bcoa_2854 or Bcoa_2855
   KEGG R00742

11. (S)-Methylmalonate semialdehyde:NAD+ oxidoreductase (CoA-propanoylating) (MNXR3609_i), EC 1.2.1.27
   CoA + NAD(+) + (S)-methylmalonate semialdehyde ⇌ NADH(2-) + CO(2) + propionyl-CoA(4-)  (intracellular)
   Genes: Bcoa_0735
   KEGG R00935

12. 3-Oxopropanoate:NAD+ oxidoreductase (decarboxylating, CoA-acetylating) (MNXR15324_i), EC 1.2.1.18
   H(+) + NADH(2-) + (R)-methylmalonyl-CoA(5-) ⇌ CoA + NAD(+) + (S)-methylmalonate semialdehyde  (intracellular)
   Genes: Bcoa_0735
   KEGG R03381

13. 2-Hydroxybutyrate:NAD+ oxidoreductase (MNXR96_i), EC 1.1.1.27
   H(+) + NADH(2-) + 2-oxobutanoate ⇌ 2-hydroxybutyrate + NAD(+)  (intracellular)
   Genes: Bcoa_0653 or Bcoa_3093
   KEGG R01000

14. propanoyl-CoA:phosphate propanoyltransferase (MNXR4501_i), EC 2.3.1.8, 2.3.1.n10
   CoA + propanoyl phosphate ⇌ propionyl-CoA(4-) + phosphate  (intracellular)
   Genes: Bcoa_1406
   KEGG R00921

15. propanoyl-CoA:formate C-propanoyltransferase (MNXR3938_i), EC 2.3.1.54
   formate + propionyl-CoA(4-) ⇌ CoA + 2-oxobutanoate  (intracellular)
   Genes: Bcoa_2164
   KEGG R06987

16. Propionyladenylate:CoA propionyltransferase (MNXR5630_i), EC 6.2.1.1, 6.2.1.17
   H(+) + AMP + propionyl-CoA(4-) ⇌ CoA + propanoyl-AMP(1-)  (intracellular)
   Genes: Bcoa_1869 or Bcoa_2464 or Bcoa_2494
   KEGG R00926

17. ATP:propanoate adenylyltransferase (MNXR5887_i), EC 2.8.3.1, 6.2.1.1, 6.2.1.17
   H(+) + ATP + propionate ⇌ diphosphate(3-) + propanoyl-AMP(1-)  (intracellular)
   Genes: Bcoa_1869 or Bcoa_2464 or Bcoa_2494
   KEGG R01354

18. glycerone-phosphate phosphate-lyase (methylglyoxal-forming) (MNXR3520_i), EC 4.2.3.3
   methylglyoxal + phosphate ⇌ glycerone phosphate  (intracellular)
   Genes: Bcoa_0130 or MetaCyc_GH5A_130_MONOMER
   KEGG R01016

19. ATP:propanoate phosphotransferase (MNXR4375_i), EC 2.7.2.1, 2.7.2.15
   ATP + propionate ⇌ propanoyl phosphate + ADP  (intracellular)
   Genes: Bcoa_2501 or MetaCyc_GH5A_286_MONOMER or MetaCyc_GH5A_2467_MONOMER
   KEGG R01353

20. Succinate:CoA ligase (ADP-forming) (MNXR4958_i), EC 6.2.1.4, 6.2.1.5
   ADP + phosphate + succinyl-CoA(5-) ⇌ CoA + succinate(2-) + ATP  (intracellular)
   Genes: Bcoa_0070 or Bcoa_0071
   KEGG R00405

21. Succinate:CoA ligase (GDP-forming) (MNXR55927_i), EC 6.2.1.4
   H(+) + CoA + succinate(2-) + GTP ⇌ GDP(2-) + phosphate + succinyl-CoA(5-)  (intracellular)
   Genes: Bcoa_0070 or Bcoa_0071
   KEGG R00432

22. (R)-Methylmalonyl-CoA CoA-carbonylmutase (MNXR3604_i), EC 5.4.99.2
   succinyl-CoA(5-) ⇌ (R)-methylmalonyl-CoA(5-)  (intracellular)
   Genes: Bcoa_1424
   KEGG R00833

Genes: Bcoa_0070, Bcoa_0071, Bcoa_1059, Bcoa_1420, Bcoa_1580, Bcoa_1424, Bcoa_0735, Bcoa_0948, Bcoa_1907, MetaCyc_GH5A_1880_MONOMER, Bcoa_0130, MetaCyc_GH5A_130_MONOMER, Bcoa_1871, Bcoa_1872, Bcoa_2514, Bcoa_2515, Bcoa_2854, Bcoa_2855, Bcoa_1406, Bcoa_2164, Bcoa_0639, Bcoa_1869, Bcoa_2464, Bcoa_2494, Bcoa_2501, MetaCyc_GH5A_286_MONOMER, MetaCyc_GH5A_2467_MONOMER, Bcoa_0653, Bcoa_3093, MetaCyc_GH5A_635_MONOMER, MetaCyc_GH5A_3137_MONOMER